A KEGG organism pathway
Organism: Labrenzia sp. VG12 (Prokaryotes > Bacteria > Alphaproteobacteria > Labrenzia)
Genes are placed on KEGG's reference pathway by orthology. The organism may not use every step.

Reaction sequence 1:
1) D-Glucuronate <=> D-Fructuronate (R01482, EC 5.3.1.12). Catalysed by glucuronate isomerase: CHH27_14045.
2) D-Fructuronate <=> D-Mannonate. D-Mannonate + NAD+ <=> D-Fructuronate + NADH + H+ (R02454, EC 1.1.1.57). Catalysed by fructuronate reductase: CHH27_16885.
3) D-Mannonate <=> 2-Dehydro-3-deoxy-D-gluconate. D-Mannonate <=> 2-Dehydro-3-deoxy-D-gluconate + H2O (R05606, EC 4.2.1.8). Catalysed by mannonate dehydratase: uxuA (CHH27_16850).
4) 2-Dehydro-3-deoxy-D-gluconate <=> 2-Dehydro-3-deoxy-6-phospho-D-gluconate. ATP + 2-Dehydro-3-deoxy-D-gluconate <=> ADP + 2-Dehydro-3-deoxy-6-phospho-D-gluconate (R01541, EC 2.7.1.45). Catalysed by 2-dehydro-3-deoxygluconokinase: CHH27_15290.
5) 2-Dehydro-3-deoxy-6-phospho-D-gluconate <=> Pyruvate + D-Glyceraldehyde 3-phosphate. 2-Dehydro-3-deoxy-6-phospho-D-gluconate <=> D-Glyceraldehyde 3-phosphate + Pyruvate (R05605, EC 4.1.2.14). Catalysed by 2-dehydro-3-deoxyphosphogluconate aldolase / (4S)-4-hydroxy-2-oxoglutarate aldolase: CHH27_10575.

Further reactions:
  UDP-glucose <=> UDP-glucuronate. UDP-glucose + H2O + 2 NAD+ <=> UDP-glucuronate + 2 NADH + 2 H+ (R00286, EC 1.1.1.22). Catalysed by UDPglucose 6-dehydrogenase: CHH27_27125.
  beta-D-Glucuronoside => D-Glucuronate. H2O + beta-D-Glucuronoside <=> D-Glucuronate + Alcohol (R01478, EC 3.2.1.31). Catalysed by beta-glucuronidase: CHH27_16860.
  D-Xylulose <=> D-Xylulose 5-phosphate. ATP + D-Xylulose <=> ADP + D-Xylulose 5-phosphate (R01639, EC 2.7.1.17). Catalysed by xylulokinase: xylB (CHH27_20790).
  D-Glucose 1-phosphate => UDP-glucose. UTP + D-Glucose 1-phosphate <=> Diphosphate + UDP-glucose (R00289, EC 2.7.7.9). Catalysed by UTP--glucose-1-phosphate uridylyltransferase: galU (CHH27_05710).
  D-Galacturonate <=> D-Tagaturonate (R01983, EC 5.3.1.12). Catalysed by glucuronate isomerase: CHH27_14045.
  D-Tagaturonate => D-Altronate. D-Altronate + NAD+ <=> D-Tagaturonate + NADH + H+ (R02555, EC 1.1.1.58). Catalysed by tagaturonate reductase: CHH27_24300.
  3-Dehydro-L-gulonate => 3-Dehydro-L-gulonate 6-phosphate. 3-Dehydro-L-gulonate + ATP <=> 3-Dehydro-L-gulonate 6-phosphate + ADP (R07127, EC 2.7.1.53). Catalysed by L-xylulokinase: CHH27_17085.
  L-Xylulose <=> L-Xylulose 5-phosphate. ATP + L-Xylulose <=> ADP + L-Xylulose 5-phosphate (R01901, EC 2.7.1.53). Catalysed by L-xylulokinase: CHH27_17085.
  D-Xylonate <=> 2-Dehydro-3-deoxy-D-xylonate. D-Xylonate <=> 2-Dehydro-3-deoxy-D-xylonate + H2O (R02429, EC 4.2.1.82). Catalysed by xylonate dehydratase: CHH27_20200.
  2,5-Dioxopentanoate => 2-Oxoglutarate. 2,5-Dioxopentanoate + NAD+ + H2O <=> 2-Oxoglutarate + NADH + H+ (R11768, EC 1.2.1.-). Catalysed by alpha-ketoglutaric semialdehyde dehydrogenase: CHH27_16910.
  D-Xylose <=> D-Xylulose (R01432, EC 5.3.1.5). Catalysed by xylose isomerase: xylA (CHH27_20795).
  D-Ribulose 5-phosphate <=> D-Xylulose 5-phosphate (R01529, EC 5.1.3.1). Catalysed by ribulose-phosphate 3-epimerase: CHH27_09280.
  D-Ribulose 1-phosphate <=> Glycerone phosphate + Glycolaldehyde (R12696, EC 4.1.2.17). Catalysed by L-fuculose-phosphate aldolase: CHH27_22280.

The pathway described above: Pentose and glucuronate interconversions - Labrenzia sp. VG12
KEGG pathway labr00040
Class: Metabolism > Carbohydrate metabolism

Modules complete in this genome:
  Glucuronate degradation, glucuronate => pyruvate + glyceraldehyde-3P (M00061)
